One subsystem of iMK_draft04 (jdtibochab/sensitivityAnalysis), a genome-scale metabolic model of an organism or community that the file does not name: 10 reactions and 15 genes.
The model file names no subsystems; reactions are grouped by the subsystem or pathway that their identifiers have in BiGG, VMH, KEGG or MetaCyc, so a group may be only a fragment of its pathway.

- GTP C10H12N5O14P3 + 3 H2O -> 2,5-Diamino-6-(ribosylamino)-4-(3H)-pyrimidinone 5'-phosphate + Diphosphate + Formate + 2 H+ in the chloroplast. GTP cyclohydrolase II, encoded by CylT004179-RA or CylT007494-RA or CylT013767-RA or CylT017698-RA or CylT026562-RA. Reaction included by getModelFromHomology
- 2,5-Diamino-6-(ribosylamino)-4-(3H)-pyrimidinone 5'-phosphate + H+ + H2O -> 5-Amino-6-(5'-phosphoribosylamino)uracil + Ammonium in the chloroplast. Diaminohydroxyphosphoribosylaminopyrimidine deaminase, encoded by CylT009874-RA. Reaction included by getModelFromHomology
- 5-Amino-6-(5'-phosphoribosylamino)uracil + H+ + Nicotinamide adenine dinucleotide phosphate - reduced -> 5-Amino-6-(5'-phosphoribitylamino)uracil + Nicotinamide adenine dinucleotide phosphate in the chloroplast. 5-amino-6-(5-phosphoribitylamino)uracil:NADP+ 1'-oxidoreductase (EC 1.1.1.193), encoded by CylT009874-RA. Reaction included by getModelFromHomology
- 5-Amino-6-(5'-phosphoribitylamino)uracil + H2O -> 4-(1-D-Ribitylamino)-5-aminouracil + Phosphate in the chloroplast. 5-Amino-6-(1-D-ribitylamino)uracil synthase (EC 3.1.3.-, 3.1.3.104), encoded by CylT012280-RA. Reaction included by getModelFromHomology
- D-Ribulose 5-phosphate -> 3,4-dihydroxy-2-butanone 4-phosphate + Formate + H+ in the chloroplast. 3,4-Dihydroxy-2-butanone-4-phosphate synthase (EC 4.1.99.12), encoded by CylT004179-RA or CylT007494-RA or CylT013767-RA or CylT017698-RA or CylT026562-RA. Reaction included by getModelFromHomology
- 2 6,7-Dimethyl-8-(1-D-ribityl)lumazine -> 4-(1-D-Ribitylamino)-5-aminouracil + Riboflavin C17H20N4O6 in the chloroplast. Riboflavin synthase, encoded by CylT007900-RA or CylT023732-RA. Reaction included by getModelFromHomology
- Flavin adenine dinucleotide oxidized + H+ + Nicotinamide adenine dinucleotide phosphate - reduced -> Flavin adenine dinucleotide reduced + Nicotinamide adenine dinucleotide phosphate in the chloroplast. FAD reductase (NADPH), encoded by CylT003283-RA. Reaction included by getModelFromHomology
- Flavin adenine dinucleotide oxidized + H2O -> AMP C10H12N5O7P + FMN C17H19N4O9P + 2 H+ in the chloroplast. FAD diphosphatase (EC 3.6.1.18, 3.6.1.9), encoded by CylT020483-RA. Reaction included by getModelFromHomology
- ATP C10H12N5O13P3 + FMN C17H19N4O9P + H+ -> Diphosphate + Flavin adenine dinucleotide oxidized in the chloroplast. FMN adenylyltransferase (EC 2.7.7.2), encoded by CylT016074-RA. Reaction included by getModelFromHomology
- ATP C10H12N5O13P3 + Riboflavin C17H20N4O6 -> ADP C10H12N5O10P2 + H+ + FMN C17H19N4O9P in the cytosol. Riboflavin kinase (EC 2.7.1.26), encoded by CylT006129-RA or CylT021934-RA or CylT027092-RA.

Subsystem: Cofactor biosynthesis: Riboflavin biosynthesis